Peptidoglycan Metabolism in Bacteroides thetaiotaomicron
Subsystem of M_Bacteroides_thetaiotaomicron_VPI_5482 (IdunBurgos/SteadierCom-Case-Studies), a genome-scale metabolic model of Bacteroides thetaiotaomicron. It holds 4 reactions and 3 genes.
The model file names no subsystems; reactions are grouped by the subsystem or pathway that their identifiers have in BiGG, VMH, KEGG or MetaCyc, so a group may be only a fragment of its pathway.

1. glutamine synthetase (uaaAgld) (GLNSP1), EC 6.3.1.2
   ATP + Ammonium + Undecaprenyl-diphospho-N-acetylmuramoyl-(N-acetylglucosamine)-L-alanyl-D-glutamyl-L-lysyl-D-alanyl-D-alanine → ADP + proton + hydrogenphosphate + Undecaprenyl-diphospho-N-acetylmuramoyl-(N-acetylglucosamine)-L-alanyl-D-glutaminyl-L-lysyl-D-alanyl-D-alanine  (cytoplasm)
   Genes: 6666666.58896.peg.828

2. phospho-N-acetylmuramoyl-pentapeptide-transferase (gamma-glutamate) (PAPPT2), EC 2.7.8.13
   UDP-N-acetylmuramoyl-L-alanyl-gamma-D-glutamyl-L-lysyl-D-alanyl-D-alanine + Undecaprenyl phosphate → Undecaprenyl-diphospho-N-acetylmuramoyl-L-alanyl-gamma-D-glutamyl-L-lysyl-D-alanyl-D-alanine + UMP  (cytoplasm)
   Genes: 6666666.58896.peg.3689

3. UDP-N-acetylglucosamine-N-acetylmuramyl-(pentapeptide)pyrophosphoryl-undecaprenol N-acetylglucosamine transferase (UAGPT2), EC 2.4.1.227
   Undecaprenyl-diphospho-N-acetylmuramoyl-L-alanyl-gamma-D-glutamyl-L-lysyl-D-alanyl-D-alanine + UDP-N-acetyl-alpha-D-glucosamine(2-) → proton + Undecaprenyl-diphospho-N-acetylmuramoyl-(N-acetylglucosamine)-L-alanyl-gamma-D-glutamyl-L-lysyl-D-alanyl-D-alanine + UDP  (cytoplasm)
   Genes: 6666666.58896.peg.3685

4. glutamine synthetase (uaaGgla) (GLNSP2), EC 6.3.1.2
   ATP + Ammonium + Undecaprenyl-diphospho-N-acetylmuramoyl-(N-acetylglucosamine)-L-alanyl-gamma-D-glutamyl-L-lysyl-D-alanyl-D-alanine → ADP + proton + hydrogenphosphate + Undecaprenyl-diphospho-N-acetylmuramoyl-(N-acetylglucosamine)-L-alanyl-D-isoglutaminyl-L-lysyl-D-alanyl-D-alanine  (cytoplasm)
   Genes: 6666666.58896.peg.828

Genes: 6666666.58896.peg.828, 6666666.58896.peg.3689, 6666666.58896.peg.3685